Glycerophospholipid metabolism in Helicobacter pylori Shi112
Subsystem of 1163740.3 (emmamglass/PATHGENN), a genome-scale metabolic model of Helicobacter pylori Shi112. It holds 15 reactions and 10 genes.
The model file names no subsystems; reactions are grouped by the subsystem or pathway that their identifiers have in BiGG, VMH, KEGG or MetaCyc, so a group may be only a fragment of its pathway.
Gene identifiers with a prefix, such as hhp:HPSH112_04985, appear to be sequence matches in KEGG and can belong to other species.

reaction | equation | compartment | EC | gene rule | PMID
rxn37873_c: 1.1.1.8-RXN | Glycerol-3-phosphate + NAD <=> Glycerone-phosphate + NADH + H+ | cytosol | 1.1.1.8, 1.1.1.94 | hhp:HPSH112_04985 | -
rxn31786_c: Glycerol-3-Phosphate Dehydrogenase (Nad(P)+)-(Nadp) | NADP + Glycerol-3-phosphate <=> NADPH + H+ + Glycerone-phosphate | cytosol | 1.1.1.94 | hhp:HPSH112_04985 | -
rxn06090_c: Phsophatidyl-L-serine carboxy-lyase | H+ + ps_BS <=> Phosphatidylethanolamine + CO2 | cytosol | 4.1.1.65 | hhp:HPSH112_06805 or lbj:LBJ_1632 | -
rxn06086_c: Phosphatidylethanolamine phosphatidohydrolase | H2O + Phosphatidylethanolamine <=> H+ + Aminoethanol + 1,2-diacyl-sn-glycerol 3-phosphate | cytosol | 3.1.4.4 | hmr:Hipma_0927 | -
rxn06043_c: CTP:phosphatidate cytidyltransferase | 1,2-diacyl-sn-glycerol 3-phosphate + CTP <=> CDP-diacylglycerol + PPi | cytosol | 2.7.7.41 | hhp:HPSH112_01130 | -
rxn06045_c: CDPdiacylglycerol:sn-glycerol-3-phosphate 3-phosphatidyltransferase | Glycerol-3-phosphate + CDP-diacylglycerol <=> Phosphatidylglycerophosphate + CMP + H+ | cytosol | 2.7.8.5 | hhp:HPSH112_02425 | -
rxn06080_c: Phosphatidylglycerophosphate phosphohydrolase | H2O + Phosphatidylglycerophosphate <=> Phosphate + Phosphatidylglycerol | cytosol | 3.1.3.27 | hhp:HPSH112_03320 | -
rxn07267_c: cardiolipin synthase | 2 Phosphatidylglycerol <=> Glycerol + Cardiolipin | cytosol | 2.7.8.- | acit:HPK19_19135 | -
rxn06041_c: CDPdiacylglycerol phosphatidylhydrolase | H2O + CDP-diacylglycerol <=> CMP + 2 H+ + 1,2-diacyl-sn-glycerol 3-phosphate | cytosol | 3.6.1.26 | hhp:HPSH112_02650 | -
rxn05963_c: Phosphatidylcholine phosphatidohydrolase | Lecithin + H2O <=> Choline + H+ + 1,2-diacyl-sn-glycerol 3-phosphate | cytosol | 3.1.4.4 | hmr:Hipma_0927 | -
rxn06088_c: Phosphatidylethanolamine 2-acylhydrolase | H2O + Phosphatidylethanolamine <=> L-2-Lysophosphatidylethanolamine + Carboxylic acid + H+ | cytosol | 3.1.1.4 | hhp:HPSH112_04550 | -
rxn06562_c: Phosphatidylserine 1-acylhydrolase | H2O + ps_BS <=> 2-Acyl-sn-glycero-3-phosphoserine + Carboxylic acid + H+ | cytosol | 3.1.1.32 | hhp:HPSH112_04550 | -
rxn06089_c: Phosphatidylethanolamine 1-acylhydrolase | H2O + Phosphatidylethanolamine <=> L-1-Lysophosphatidylethanolamine + Carboxylic acid + H+ | cytosol | 3.1.1.32 | hhp:HPSH112_04550 | -
rxn15169_c: Phosphatidylcholine 2-acylhydrolase | H2O + Lecithin <=> 2-Lysolecithin + Fatty acid + H+ | cytosol | 3.1.1.4 | hhp:HPSH112_04550 | -
rxn15170_c: Phosphatidylcholine 1-acylhydrolase | H2O + Lecithin <=> 3-Lysolecithin + H+ + Fatty acid | cytosol | 3.1.1.32 | hhp:HPSH112_04550 | -

Genes: acit:HPK19_19135, hhp:HPSH112_01130, hhp:HPSH112_04985, hhp:HPSH112_06805, lbj:LBJ_1632, hhp:HPSH112_02425, hhp:HPSH112_03320, hmr:Hipma_0927, hhp:HPSH112_04550, hhp:HPSH112_02650